SRR9222043.asm1 (Gibbons-Lab/2021_microbiome_course_data): Pyrimidine catabolism
Organism: an organism or community that the file does not name
5 reactions and 4 genes.
The model file names no subsystems; reactions are grouped by the subsystem or pathway that their identifiers have in BiGG, VMH, KEGG or MetaCyc, so a group may be only a fragment of its pathway.

- 5,6-dihydrouracil + H2O -> N-Carbamoyl-beta-alanine + H+ in the cytosol. Dihydropyrimidinase (5,6-dihydrouracil) (EC 3.5.2.2), encoded by k141_164_32 or k141_166_33.
- 5,6-Dihydrothymine + H2O -> 3-Ureidoisobutyrate + H+ in the cytosol. Dihydropyrimidinase (dihydrothymine) (EC 3.5.2.2), encoded by k141_164_32.
- 3-Ureidoisobutyrate + H2O + 2 H+ -> D-3-Amino-isobutanoate + CO2 + Ammonium in the cytosol. Beta-ureidopropionase (D-3-amino-isobutanoate forming), no gene assigned.
- 5,6-dihydrouracil + NADP+ <-> H+ + NADPH + Uracil in the cytosol. Dihydrouracil dehydrogenase (NADP) (EC 1.3.1.2), encoded by k141_166_36 and k141_82_3.
- 5,6-Dihydrothymine + NADP+ <-> H+ + NADPH + Thymine in the cytosol. Dihydrothymin dehydrogenase (NADP) (EC 1.3.1.2), encoded by k141_166_36 and k141_82_3.

Genes: k141_164_32, k141_166_33, k141_166_36, k141_82_3